paralleltestYl (jdtibochab/sensitivityAnalysis): Transport, lipid particle
Organism: Yarrowia lipolytica CLIB122
28 reactions.

1. ergosterol transport (1759)
   Ergosterol [cytosol] <=> Ergosterol [lysosome]

2. H+ diffusion (1827)
   H+ [cytosol] <=> H+ [lysosome]

3. coenzyme A: cytoplasm to LP (2125)
   CoA [cytosol] <=> CoA [lysosome]

4. hexadecanoate (n-C16:0) transport, cytoplasm-lipid particle (3571)
   Hexadecanoate (n-C16:0) [cytosol] <=> Hexadecanoate (n-C16:0) [lysosome]

5. hexadecenoate (n-C16:1) transport, cytoplasm-lipid particle (3572)
   Hexadecenoate (n-C16:1) [cytosol] <=> Hexadecenoate (n-C16:1) [lysosome]

6. octadecanoate (n-C18:0) transport, cytoplasm-lipid particle (3573)
   Octadecanoate (n-C18:0) [cytosol] <=> Octadecanoate (n-C18:0) [lysosome]

7. octadecenoate (n-C18:1) transport, cytoplasm-lipid particle (3574)
   Octadecenoate (n-C18:1) [cytosol] <=> Octadecenoate (n-C18:1) [lysosome]

8. lauroyl-CoA transport, cytoplasm-lipid particle (3575)
   Dodecanoyl-CoA (n-C12:0CoA) [cytosol] <=> Dodecanoyl-CoA (n-C12:0CoA) [lysosome]

9. myristoyl-CoA transport, cytoplasm-lipid particle (3576)
   Tetradecanoyl-CoA (n-C14:0CoA) [cytosol] <=> Tetradecanoyl-CoA (n-C14:0CoA) [lysosome]

10. palmitoyl-CoA transport, cytoplasm-lipid particle (3577)
   Palmitoyl-CoA (n-C16:0CoA) [cytosol] <=> Palmitoyl-CoA (n-C16:0CoA) [lysosome]

11. palmitoleoyl-CoA transport, cytoplasm-lipid particle (3578)
   palmitoleoyl-CoA [cytosol] <=> palmitoleoyl-CoA [lysosome]

12. stearoyl-CoA transport, cytoplasm-lipid particle (3579)
   Stearoyl-CoA (n-C18:0CoA) [cytosol] <=> Stearoyl-CoA (n-C18:0CoA) [lysosome]

13. oleoyl-CoA transport, cytoplasm-lipid particle (3580)
   (9Z)-octadecenoyl-coa [cytosol] <=> (9Z)-octadecenoyl-coa [lysosome]

14. glycerol 3-phosphate transport, cytoplasm-lipid particle (3581)
   Glycerol 3-phosphate [cytosol] <=> Glycerol 3-phosphate [lysosome]

15. dihydroxyacetone phosphate transport, cytoplasm-lipid particle (3582)
   Dihydroxyacetone phosphate [cytosol] <=> Dihydroxyacetone phosphate [lysosome]

16. NADPH transport, cytoplasm-lipid particle (3583)
   NADPH [cytosol] <=> NADPH [lysosome]

17. NADP(+) transport, cytoplasm-lipid particle (3584)
   NADP+ [cytosol] <=> NADP+ [lysosome]

18. ATP transport, cytoplasm-lipid particle (3585)
   ATP [cytosol] <=> ATP [lysosome]

19. AMP transport, cytoplasm-lipid particle (3586)
   AMP [cytosol] <=> AMP [lysosome]

20. diphosphate transport, cytoplasm-lipid particle (3587)
   Diphosphate [cytosol] <=> Diphosphate [lysosome]

21. H2O transport, cytoplasm-lipid particle (3596)
   H2O [cytosol] <=> H2O [lysosome]

22. glycerol transport, lipid particle-cytoplasm (3597)
   Glycerol [lysosome] <=> Glycerol [cytosol]

23. docosanoyl-CoA transport, lipid particle-cytoplasm (3598)
   docosanoyl-CoA [lysosome] <=> docosanoyl-CoA [cytosol]

24. tetracosanoyl-CoA transport, lipid particle-cytoplasm (3599)
   Lgnccoa c [lysosome] <=> Lgnccoa c [cytosol]

25. hexacosanoyl-CoA transport, lipid particle-cytoplasm (3600)
   Hexacosanoyl CoA n C260CoA [lysosome] <=> Hexacosanoyl CoA n C260CoA [cytosol]

26. diglyceride transport, cytoplasm-lipid particle (3588g)
   diglyceride_ActiveX VT [cytosol] <=> diglyceride_ActiveX VT [lysosome]

27. linoleoyl-CoA transport, cytoplasm-lipid particle (yli0019)
   Lnlccoa c [cytosol] <=> Lnlccoa c [lysosome]

28. octadecenoate (n-C18:1) transport (yli0028)
   Octadecadienoate n C182 [cytosol] <=> Octadecadienoate n C182 [lysosome]